Pathway: Phenylalanine metabolism - kgo
KEGG pathway kgo00360
Organism: kgo
Projected from a reference pathway through KEGG orthologs, so not all of it need apply to this organism.
Class: Metabolism > Amino acid metabolism

Trans-cinnamate degradation, trans-cinnamate => acetyl-CoA (module M00545, partly present)
1. trans-Cinnamate => cis-3-(3-Carboxyethenyl)-3,5-cyclohexadiene-1,2-diol. trans-Cinnamate + Oxygen + NADH + H+ <=> cis-3-(3-Carboxyethenyl)-3,5-cyclohexadiene-1,2-diol + NAD+ (R06783, EC 1.14.12.19). Catalysed by 3-phenylpropionate/trans-cinnamate dioxygenase subunit beta: CEW81_06275; 3-phenylpropionate/trans-cinnamate dioxygenase ferredoxin component: CEW81_06270.
2. cis-3-(3-Carboxyethenyl)-3,5-cyclohexadiene-1,2-diol => trans-2,3-Dihydroxycinnamate. Reaction R06785. No gene is listed for this step.
3. From the substrate of step 1: trans-Cinnamate => trans-3-Hydroxycinnamate. Reaction R06781. No gene is listed for this step.
4. trans-3-Hydroxycinnamate => trans-2,3-Dihydroxycinnamate. trans-3-Hydroxycinnamate + Oxygen + NADH + H+ <=> trans-2,3-Dihydroxycinnamate + H2O + NAD+ (R06787, EC 1.14.13.127). Catalysed by 3-(3-hydroxy-phenyl)propionate hydroxylase: mhpA (CEW81_11370).
5. trans-2,3-Dihydroxycinnamate => 2-Hydroxy-6-ketononatrienedioate. trans-2,3-Dihydroxycinnamate + Oxygen <=> 2-Hydroxy-6-ketononatrienedioate (R06788, EC 1.13.11.16). Catalysed by 2,3-dihydroxyphenylpropionate 1,2-dioxygenase: mhpB (CEW81_11375).
6. 2-Hydroxy-6-ketononatrienedioate => 2-Hydroxy-2,4-pentadienoate. Reaction R06789. No gene is listed for this step.
7. 2-Hydroxy-2,4-pentadienoate => 4-Hydroxy-2-oxopentanoate. 2-Hydroxy-2,4-pentadienoate + H2O <=> 4-Hydroxy-2-oxopentanoate (R02601, EC 4.2.1.80). Catalysed by 2-keto-4-pentenoate hydratase: CEW81_11385.
8. 4-Hydroxy-2-oxopentanoate => Acetaldehyde. Reaction R00750. No gene is listed for this step.
9. Acetaldehyde <=> Acetyl-CoA. Acetaldehyde + CoA + NAD+ <=> Acetyl-CoA + NADH + H+ (R00228, EC 1.2.1.10). Catalysed by acetaldehyde dehydrogenase: CEW81_11390.

Further reactions
* Phenylacetyl-CoA => 2-(1,2-Epoxy-1,2-dihydrophenyl)acetyl-CoA. Phenylacetyl-CoA + Oxygen + NADPH + H+ <=> 2-(1,2-Epoxy-1,2-dihydrophenyl)acetyl-CoA + H2O + NADP+ (R09838, EC 1.14.13.149). Catalysed by ring-1,2-phenylacetyl-CoA epoxidase subunit PaaB: CEW81_12585; ring-1,2-phenylacetyl-CoA epoxidase subunit PaaC: paaI (CEW81_12580).
* 5-Carboxy-2-pentenoyl-CoA => (3S)-3-Hydroxyadipyl-CoA. 5-Carboxy-2-pentenoyl-CoA + H2O <=> (3S)-3-Hydroxyadipyl-CoA (R06942, EC 4.2.1.17). Catalysed by enoyl-CoA hydratase: CEW81_12565.
* 3-(2,3-Dihydroxyphenyl)propanoate => 2-Hydroxy-6-oxonona-2,4-diene-1,9-dioate. 3-(2,3-Dihydroxyphenyl)propanoate + Oxygen <=> 2-Hydroxy-6-oxonona-2,4-diene-1,9-dioate (R04376, EC 1.13.11.16). Catalysed by 2,3-dihydroxyphenylpropionate 1,2-dioxygenase: mhpB.
* 3-(3-Hydroxyphenyl)propanoic acid => 3-(2,3-Dihydroxyphenyl)propanoate. 3-(3-Hydroxyphenyl)propanoic acid + Oxygen + NADH + H+ <=> 3-(2,3-Dihydroxyphenyl)propanoate + H2O + NAD+ (R06786, EC 1.14.13.127). Catalysed by 3-(3-hydroxy-phenyl)propionate hydroxylase: mhpA.
* Phenylpropanoate => cis-3-(Carboxy-ethyl)-3,5-cyclo-hexadiene-1,2-diol. Phenylpropanoate + Oxygen + NADH + H+ <=> cis-3-(Carboxy-ethyl)-3,5-cyclo-hexadiene-1,2-diol + NAD+ (R06782, EC 1.14.12.19). Catalysed by 3-phenylpropionate/trans-cinnamate dioxygenase subunit beta: CEW81_06275; 3-phenylpropionate/trans-cinnamate dioxygenase ferredoxin component: CEW81_06270.
* Phenylacetyl-CoA => Phenylacetic acid. Phenylacetyl-CoA + H2O <=> Phenylacetic acid + CoA (R09840, EC 3.1.2.-). Catalysed by acyl-CoA thioesterase: paaD (CEW81_12550).
* Phenylpyruvate <=> L-Phenylalanine. L-Phenylalanine + 2-Oxoglutarate <=> Phenylpyruvate + L-Glutamate (R00694, EC 2.6.1.57). Catalysed by aromatic-amino-acid transaminase: CEW81_23120.
* L-Phenylalanine => N-Acetyl-L-phenylalanine. Acetyl-CoA + L-Phenylalanine <=> CoA + N-Acetyl-L-phenylalanine (R00693, EC 2.3.1.53). Catalysed by L-phenylalanine/L-methionine N-acetyltransferase: CEW81_01730.
